Model Exported from COBRA Toolbox (emilpaulitz/PCM): MetaCyc:zeaxanthin biosynthesis
Organism: an organism or community that the file does not name
4 reactions and 2 genes.

1. beta-carotene,reduced ferredoxin [iron-sulfur] cluster:oxygen 3-oxidoreductase, EC 1.14.15.24
   O2, oxygen + 2 H+, proton + 2 Reduced ferredoxin + beta-Carotene + 23.7574 prot_G01194 → H2O, water + 2 Oxidized ferredoxin + beta-Cryptoxanthin  (chloroplast)
   Genes: ATTul_0_4G33090

2. beta-cryptoxanthin,reduced ferredoxin [iron-sulfur] cluster:oxygen 3-oxidoreductase, EC 1.14.15.24
   O2, oxygen + 2 H+, proton + 2 Reduced ferredoxin + beta-Cryptoxanthin + 19.6102 prot_G01194 → H2O, water + 2 Oxidized ferredoxin + Zeaxanthin  (chloroplast)
   Genes: ATTul_0_4G33090

3. beta-cryptoxanthin,reduced ferredoxin [iron-sulfur] cluster:oxygen 3-oxidoreductase, EC 1.14.15.24
   O2, oxygen + 2 H+, proton + 2 Reduced ferredoxin + beta-Cryptoxanthin + 0.634635 prot_G01337 → H2O, water + 2 Oxidized ferredoxin + Zeaxanthin  (chloroplast)
   Genes: ATTul_0_5G51110

4. beta-carotene,reduced ferredoxin [iron-sulfur] cluster:oxygen 3-oxidoreductase, EC 1.14.15.24
   O2, oxygen + 2 H+, proton + 2 Reduced ferredoxin + beta-Carotene + 0.981764 prot_G01337 → H2O, water + 2 Oxidized ferredoxin + beta-Cryptoxanthin  (chloroplast)
   Genes: ATTul_0_5G51110

Genes: ATTul_0_4G33090, ATTul_0_5G51110